One subsystem of Path2Models BMID000000141953, a genome-scale metabolic model of Campylobacter jejuni subsp. jejuni serotype O:6 (strain 81116 / NCTC 11828): 4 reactions and 4 genes.
The model assigns no subsystems; reactions are grouped by the KEGG pathway of their KEGG reaction, so a group may be only a fragment of its pathway. Arrows are two-way because the pipeline did not curate directions.

reaction | equation | compartment | EC | gene rule | PMID
NAD-dependent threonine 4-phosphate dehydrogenase | 2 H(+) + NADH(2-) + (2S)-2-amino-3-oxo-4-(phosphonatooxy)butanoate ⇌ 4-(phosphonooxy)-L-threonine + NAD(+) | intracellular | 1.1.1.262 | C8J_1182 | -
O-Phospho-4-hydroxy-L-threonine phospho-lyase (adding water) | H2O + 4-(phosphonooxy)-L-threonine ⇌ 4-hydroxy-L-threonine + phosphate | intracellular | 4.2.3.1 | C8J_0763 | -
O-Phospho-4-hydroxy-L-threonine:2-oxoglutarate aminotransferase | 2-oxoglutarate + 4-(phosphonooxy)-L-threonine ⇌ (R)-3-hydroxy-2-oxo-4-(phosphonatoooxy)butanoate + L-glutamate | intracellular | 2.6.1.52 | C8J_0303 | -
pyridoxine 5'-phosphate synthase | H(+) + 2 H2O + pyridoxine 5'-phosphate(2-) + phosphate ⇌ 3-ammonio-2-oxopropyl phosphate(1-) + 1-deoxy-D-xylulose 5-phosphate(2-) | intracellular | 2.6.99.2 | C8J_1181 | -

Subsystem: Vitamin B6 metabolism